One subsystem of Path2Models BMID000000141987, a genome-scale metabolic model of Acinetobacter calcoaceticus (strain PHEA-2): 25 reactions and 54 genes.
The model assigns no subsystems; reactions are grouped by the KEGG pathway of their KEGG reaction, so a group may be only a fragment of its pathway. Arrows are two-way because the pipeline did not curate directions.

reaction | equation | compartment | EC | gene rule | PMID
10-Formyltetrahydrofolate:L-methionyl-tRNA N-formyltransferase | (6S)-5,6,7,8-tetrahydrofolate + N-formylmethionyl-tRNA(fMet) <=> 10-formyltetrahydrofolate(2-) + Met-tRNA(Met) | intracellular | 2.1.2.9 | fmt | -
L-Methionine:tRNAMet ligase (AMP-forming) | H(+) + diphosphate(3-) + AMP + Met-tRNA(Met) <=> ATP + L-methionine zwitterion + tRNA(Met) | intracellular | 6.1.1.10 | metG or MetaCyc_GH86_47_MONOMER | -
L-Cysteine:tRNA(Cys) ligase (AMP-forming) | H(+) + ATP + L-cysteine zwitterion + tRNA(Cys) <=> diphosphate(3-) + AMP + L-cysteinyl-tRNA(Cys) | intracellular | 6.1.1.16 | cysS or MetaCyc_GH86_531_MONOMER | -
L-glutamate:tRNA(Glu) ligase (AMP-forming) | ATP + L-glutamate + tRNA(Glu) <=> diphosphate(3-) + AMP + L-glutamyl-tRNA(Glu) | intracellular | 6.1.1.17, 6.1.1.24 | gltX or MetaCyc_GH86_2719_MONOMER or MetaCyc_GH86_3218_MONOMER | -
Glu-tRNA(Gln):L-glutamine amido-ligase(ADP-forming) | H2O + ATP + L-glutamine zwitterion + L-glutamyl-tRNA(Glu) <=> 2 H(+) + ADP + L-glutamate + Gln-tRNA(Gln) + phosphate | intracellular | 6.3.5.7 | gatC or gatA or gatB or MetaCyc_GH86_1356_MONOMER or MetaCyc_GH86_1509_MONOMER or MetaCyc_GH86_2267_MONOMER | -
L-Glutamine:tRNA(Gln) ligase (AMP-forming) | H(+) + diphosphate(3-) + AMP + Gln-tRNA(Gln) <=> ATP + L-glutamine zwitterion + tRNA(Gln) | intracellular | 6.1.1.18 | glnS2 or MetaCyc_GH86_1604_MONOMER or MetaCyc_GH86_1605_MONOMER | -
Asp-tRNA(Asn):L-glutamine amido-ligase (ADP-forming) | H2O + ATP + L-glutamine zwitterion + L-aspartyl-tRNA(Asn) <=> 2 H(+) + ADP + L-glutamate + Asn-tRNA(Asn) + phosphate | intracellular | 6.3.5.6 | gatC or gatA or gatB | -
L-Asparagine:tRNA(Asn) ligase (AMP-forming) | H(+) + diphosphate(3-) + AMP + Asn-tRNA(Asn) <=> L-asparagine zwitterion + ATP + tRNA(Asn) | intracellular | 6.1.1.22 | - | -
L-Glutamate:tRNA(Gln) ligase (AMP-forming) | H(+) + ATP + tRNA(Gln) + L-glutamate <=> diphosphate(3-) + AMP + L-glutamyl-tRNA(Glu) | intracellular | 6.1.1.24 | MetaCyc_GH86_2719_MONOMER | -
L-Isoleucine:tRNA(Ile) ligase (AMP-forming) | H(+) + diphosphate(3-) + AMP + L-isoleucyl-tRNA(Ile) <=> L-isoleucine zwitterion + ATP + tRNA(Ile) | intracellular | 6.1.1.5 | ileS or MetaCyc_GH86_2992_MONOMER | -
L-Histidine:tRNA(His) ligase (AMP-forming) | H(+) + diphosphate(3-) + AMP + L-histidyl-tRNA(His) <=> L-histidine zwitterion + ATP + tRNA(His) | intracellular | 6.1.1.21 | hisS or MetaCyc_GH86_3487_MONOMER | -
L-Phenylalanine:tRNA(Ala) ligase (AMP-forming) | H(+) + diphosphate(3-) + AMP + L-phenylalanyl-tRNA(Phe) <=> ATP + tRNA(Phe) + L-phenylalanine | intracellular | 6.1.1.20 | pheS or pheT or MetaCyc_GH86_3578_MONOMER or MetaCyc_GH86_3579_MONOMER | -
L-Arginine:tRNA(Arg) ligase (AMP-forming) | 2 H(+) + diphosphate(3-) + AMP + Arg-tRNA(Arg) <=> ATP + L-argininium(1+) + tRNA(Arg) | intracellular | 6.1.1.19 | argS or MetaCyc_GH86_3118_MONOMER | -
glycine:tRNA(Gly) ligase (AMP-forming) | H(+) + diphosphate(3-) + AMP + glycyl-tRNA(Gly) <=> glycine + ATP + tRNA(Gly) | intracellular | 6.1.1.14 | glyQ or glyS or MetaCyc_GH86_2628_MONOMER or MetaCyc_GH86_2629_MONOMER | -
L-Aspartate:tRNA(Asp) ligase (AMP-forming) | ATP + L-aspartate(1-) + tRNA(Asp) <=> diphosphate(3-) + AMP + L-aspartyl-tRNA(Asn) | intracellular | 6.1.1.12, 6.1.1.23 | aspS or MetaCyc_GH86_2393_MONOMER | -
L-Serine:tRNA(Ser) ligase (AMP-forming) | H(+) + diphosphate(3-) + AMP + L-seryl-tRNA(Ser) <=> ATP + L-serine + tRNA(Ser) | intracellular | 6.1.1.11 | serS or MetaCyc_GH86_1853_MONOMER or MetaCyc_GH86_2204_MONOMER | -
L-serine:tRNASec ligase (AMP-forming) | H(+) + ATP + L-serine + tRNA(Sec) <=> diphosphate(3-) + AMP + L-seryl-tRNA(Sec) | intracellular | 6.1.1.11 | serS or MetaCyc_GH86_1853_MONOMER or MetaCyc_GH86_2204_MONOMER | -
L-Valine:tRNAVal ligase (AMP-forming) | H(+) + diphosphate(3-) + AMP + L-valyl-tRNA(Val) <=> L-valine zwitterion + ATP + tRNA(Val) | intracellular | 6.1.1.9 | valS or MetaCyc_GH86_2221_MONOMER | -
L-Alanine:tRNA(Ala) ligase (AMP-forming) | H(+) + diphosphate(3-) + AMP + Ala-tRNA(Ala) <=> ATP + L-alanine zwitterion + tRNA(Ala) | intracellular | 6.1.1.7 | alaS or MetaCyc_GH86_435_MONOMER | -
L-Lysine:tRNALys ligase (AMP-forming) | H(+) + ATP + L-lysinium(1+) + MNXM95609 <=> diphosphate(3-) + AMP + L-lysyl-tRNA(Lys) | intracellular | 6.1.1.6 | lysS or poxA or MetaCyc_GH86_286_MONOMER or MetaCyc_GH86_2096_MONOMER | -
L-Leucine:tRNA(Leu) ligase (AMP-forming) | H(+) + diphosphate(3-) + AMP + Leu-tRNA(Leu) <=> L-leucine zwitterion + ATP + tRNA(Leu) | intracellular | 6.1.1.4 | leuS or MetaCyc_GH86_3523_MONOMER | -
L-Threonine:tRNA(Thr) ligase (AMP-forming) | H(+) + diphosphate(3-) + AMP + L-threonyl-tRNA(Thr) <=> L-threonine zwitterion + ATP + tRNA(Thr) | intracellular | 6.1.1.3 | thrS or MetaCyc_GH86_3569_MONOMER | -
L-Tryptophan -tRNA(Trp) ligase (AMP-forming) | H(+) + diphosphate(3-) + AMP + L-tryptophyl-tRNA(Trp) <=> ATP + tRNA(Trp) + L-tryptophan zwitterion | intracellular | 6.1.1.2 | trpS or MetaCyc_GH86_2172_MONOMER | -
L-Tyrosine:tRNA(Tyr) ligase (AMP-forming) | H(+) + diphosphate(3-) + AMP + L-tyrosyl-tRNA(Tyr) <=> ATP + L-tyrosine zwitterion + tRNA(Tyr) | intracellular | 6.1.1.1 | tyrS or MetaCyc_GH86_2482_MONOMER | -
L-proline:tRNA(Pro) ligase (AMP-forming) | H(+) + diphosphate(3-) + AMP + L-prolyl-tRNA(Pro) <=> L-proline + ATP + tRNA(Pro) | intracellular | 6.1.1.15 | proS or MetaCyc_GH86_2307_MONOMER | -

Genes: fmt, gltX, MetaCyc_GH86_2719_MONOMER, MetaCyc_GH86_3218_MONOMER, ileS, MetaCyc_GH86_2992_MONOMER, hisS, MetaCyc_GH86_3487_MONOMER, pheS, pheT, MetaCyc_GH86_3578_MONOMER, MetaCyc_GH86_3579_MONOMER, argS, MetaCyc_GH86_3118_MONOMER, glnS2, MetaCyc_GH86_1604_MONOMER, MetaCyc_GH86_1605_MONOMER, cysS, MetaCyc_GH86_531_MONOMER, glyQ, glyS, MetaCyc_GH86_2628_MONOMER, MetaCyc_GH86_2629_MONOMER, aspS, MetaCyc_GH86_2393_MONOMER, serS, MetaCyc_GH86_1853_MONOMER, MetaCyc_GH86_2204_MONOMER, metG, MetaCyc_GH86_47_MONOMER, valS, MetaCyc_GH86_2221_MONOMER, alaS, MetaCyc_GH86_435_MONOMER, lysS, poxA, MetaCyc_GH86_286_MONOMER, MetaCyc_GH86_2096_MONOMER, leuS, MetaCyc_GH86_3523_MONOMER, thrS, MetaCyc_GH86_3569_MONOMER, trpS, MetaCyc_GH86_2172_MONOMER, tyrS, MetaCyc_GH86_2482_MONOMER, proS, MetaCyc_GH86_2307_MONOMER, gatC, gatA, gatB, MetaCyc_GH86_1356_MONOMER, MetaCyc_GH86_1509_MONOMER, MetaCyc_GH86_2267_MONOMER

Subsystem: Aminoacyl-tRNA biosynthesis